Lactobacillus reuteri strain 484_39 (Tjmoutinho/Lactobacillus): Methane metabolism
Organism: Limosilactobacillus reuteri
3 reactions and 5 genes.
The model file names no subsystems; reactions are grouped by the subsystem or pathway that their identifiers have in BiGG, VMH, KEGG or MetaCyc, so a group may be only a fragment of its pathway.

1. D-arabino-hex-3-ulose-6-phosphate isomerase, EC 5.3.1.27
   D-arabino-6-Phospho-hex-3-ulose ⇌ D-fructose-6-phosphate  (cytosol)
   Genes: 1598_._178_._peg_._397

2. ATP:D-fructose-6-phosphate 1-phosphotransferase, EC 2.7.1.11
   ATP + D-fructose-6-phosphate ⇌ ADP + H+ + D-fructose-1,6-bisphosphate  (cytosol)
   Genes: 1598_._178_._peg_._1291 or 1598_._178_._peg_._146 or 1598_._178_._peg_._2002

3. D-fructose-1,6-bisphosphate D-glyceraldehyde-3-phosphate-lyase (glycerone-phosphate-forming), EC 4.1.2.13
   D-fructose-1,6-bisphosphate ⇌ Glycerone-phosphate + Glyceraldehyde3-phosphate  (cytosol)
   Genes: 1598_._178_._peg_._2175

Genes: 1598_._178_._peg_._1291, 1598_._178_._peg_._146, 1598_._178_._peg_._2002, 1598_._178_._peg_._2175, 1598_._178_._peg_._397